One subsystem of BiGGr 562_34018, a genome-scale metabolic model of Escherichia coli (genome 562.34018): 12 reactions and 21 genes.
The model file names no subsystems; reactions are grouped by the subsystem or pathway that their identifiers have in BiGG, VMH, KEGG or MetaCyc, so a group may be only a fragment of its pathway.

reaction | equation | compartment | EC | gene rule | PMID
fumarate reductase | 2-demethylmenaquinol-8 + fumarate(2-) => 2-demethylmenaquinone-8 + succinate(2-) | cytosol | 1.3.99.1 | NCNIDKKO_01194 and NCNIDKKO_01193 and NCNIDKKO_01195 and NCNIDKKO_01196 | -
succinyl-CoA synthetase (ADP-forming) | ATP(4-) + coenzyme A(4-) + succinate(2-) <=> ADP(3-) + phosphate + succinyl-CoA(5-) | cytosol | 6.2.1.5 | NCNIDKKO_02350 and NCNIDKKO_02348 | -
fumarase | fumarate(2-) + H2O <=> (S)-malate(2-) | cytosol | 4.2.1.2 | NCNIDKKO_03464 or NCNIDKKO_05388 or NCNIDKKO_03461 | -
Malate dehydrogenase (menaquinone 8 as acceptor) | (S)-malate(2-) + menaquinone-8 => menaquinol-8 + oxaloacetate(2-) | cytosol | - | NCNIDKKO_04328 | -
fumarate reductase | fumarate(2-) + menaquinol-8 => menaquinone-8 + succinate(2-) | cytosol | - | NCNIDKKO_01194 and NCNIDKKO_01193 and NCNIDKKO_01195 and NCNIDKKO_01196 | -
citrate synthase | acetyl-CoA(4-) + H2O + oxaloacetate(2-) => citrate(3-) + coenzyme A(4-) + hydron | cytosol | 2.3.3.1, 2.3.3.16, 2.3.3.3 | NCNIDKKO_02340 | -
Citrate lyase | citrate(3-) => acetate + oxaloacetate(2-) | cytosol | 4.1.3.6 | NCNIDKKO_02234 and NCNIDKKO_02237 and NCNIDKKO_02236 and NCNIDKKO_02235 | -
2-Oxogluterate dehydrogenase | 2-oxoglutarate(2-) + coenzyme A(4-) + NAD(1-) => CO2 + NADH(2-) + succinyl-CoA(5-) | cytosol | 1.2.1.52, 1.2.4.2, 1.8.1.4 | NCNIDKKO_02347 and NCNIDKKO_01671 and NCNIDKKO_02346 | -
Malate dehydrogenase (ubiquinone 8 as acceptor) | (S)-malate(2-) + ubiquinone-8 => oxaloacetate(2-) + ubiquinol-8 | cytosol | - | NCNIDKKO_04328 | -
malate oxidase | (S)-malate(2-) + dioxygen => hydrogen peroxide + oxaloacetate(2-) | cytosol | 1.1.5.4 | - | -
aconitase (half-reaction B, Isocitrate hydro-lyase) | cis-aconitate(3-) + H2O <=> isocitrate(3-) | cytosol | 4.2.1.3 | NCNIDKKO_01673 or NCNIDKKO_03174 | -
isocitrate dehydrogenase (NADP) | isocitrate(3-) + NADP(3-) <=> 2-oxoglutarate(2-) + CO2 + NADPH(4-) | cytosol | 1.1.1.42 | NCNIDKKO_03029 | -

Genes: NCNIDKKO_02340, NCNIDKKO_03029, NCNIDKKO_01194, NCNIDKKO_01193, NCNIDKKO_01195, NCNIDKKO_01196, NCNIDKKO_03464, NCNIDKKO_05388, NCNIDKKO_03461, NCNIDKKO_02234, NCNIDKKO_02237, NCNIDKKO_02236, NCNIDKKO_02235, NCNIDKKO_02347, NCNIDKKO_01671, NCNIDKKO_02346, NCNIDKKO_04328, NCNIDKKO_02350, NCNIDKKO_02348, NCNIDKKO_01673, NCNIDKKO_03174

Subsystem: Citric Acid Cycle